A KEGG organism pathway
Organism: Streptomyces chartreusis (Prokaryotes > Bacteria > Actinomycetota > Streptomyces) (part 2 of 2)
Derived from the reference map by orthology, which does not show that the pathway is active here.

[Reaction sequence 14]
10) Hydrogenobyrinate => Hydrogenobyrinate a,c diamide. Hydrogenobyrinate + 2 L-Glutamine + 2 ATP + 2 H2O <=> Hydrogenobyrinate a,c diamide + 2 Orthophosphate + 2 L-Glutamate + 2 ADP (R05224, EC 6.3.5.9). Catalysed by cobyrinic acid a,c-diamide synthase: CP983_33480.
11) Hydrogenobyrinate a,c diamide => Cob(II)yrinate a,c diamide. Hydrogenobyrinate a,c diamide + Cobalt ion + ATP + H2O <=> Cob(II)yrinate a,c diamide + Orthophosphate + ADP + H+ (R05227, EC 6.6.1.2). Catalysed by cobaltochelatase CobN: cobN (CP983_33495).

[Reaction sequence 15 (genes listed for only part of it)]
1) GTP => 2,5-Diamino-6-(5-phospho-D-ribosylamino)pyrimidin-4(3H)-one. GTP + 4 H2O <=> Formate + 2,5-Diamino-6-(5-phospho-D-ribosylamino)pyrimidin-4(3H)-one + 2 Orthophosphate (R00425, EC 3.5.4.25). Catalysed by GTP cyclohydrolase II: CP983_11630, CP983_22590; 3,4-dihydroxy 2-butanone 4-phosphate synthase / GTP cyclohydrolase II: ribA (CP983_07360), CP983_35985.
2) 2,5-Diamino-6-(5-phospho-D-ribosylamino)pyrimidin-4(3H)-one => 5-Amino-6-(5'-phosphoribosylamino)uracil. Reaction R03459. No gene is listed for this step.
3) 5-Amino-6-(5'-phosphoribosylamino)uracil => 5-Amino-6-(5'-phospho-D-ribitylamino)uracil. Reaction R03458. No gene is listed for this step.
4) 5-Amino-6-(5'-phospho-D-ribitylamino)uracil => 5-Amino-6-(1-D-ribitylamino)uracil. Reaction R07280. No gene is listed for this step.
5) New starting compound: D-Ribulose 5-phosphate => L-3,4-Dihydroxybutan-2-one 4-phosphate. D-Ribulose 5-phosphate <=> L-3,4-Dihydroxybutan-2-one 4-phosphate + Formate (R07281, EC 4.1.99.12). Catalysed by 3,4-dihydroxy 2-butanone 4-phosphate synthase / GTP cyclohydrolase II: ribA, CP983_35985.
6) 5-Amino-6-(1-D-ribitylamino)uracil + L-3,4-Dihydroxybutan-2-one 4-phosphate => 6,7-Dimethyl-8-(D-ribityl)lumazine. 5-Amino-6-(1-D-ribitylamino)uracil + L-3,4-Dihydroxybutan-2-one 4-phosphate <=> 6,7-Dimethyl-8-(D-ribityl)lumazine + 2 H2O + Orthophosphate (R04457, EC 2.5.1.78). Catalysed by 6,7-dimethyl-8-ribityllumazine synthase: CP983_35990.
7) 6,7-Dimethyl-8-(D-ribityl)lumazine => Riboflavin. 2 6,7-Dimethyl-8-(D-ribityl)lumazine <=> Riboflavin + 5-Amino-6-(1-D-ribitylamino)uracil (R00066, EC 2.5.1.9). Catalysed by riboflavin synthase: CP983_35975.
8) Riboflavin => FMN. ATP + Riboflavin <=> ADP + FMN (R00549, EC 2.7.1.26). Catalysed by riboflavin kinase / FMN adenylyltransferase: CP983_12125.
9) FMN => FAD. ATP + FMN <=> Diphosphate + FAD (R00161, EC 2.7.7.2). Catalysed by riboflavin kinase / FMN adenylyltransferase: CP983_12125.

[Reaction sequence 16]
1) L-Glutamine => Carbamoyl phosphate. 2 ATP + L-Glutamine + HCO3- + H2O <=> 2 ADP + Orthophosphate + L-Glutamate + Carbamoyl phosphate (R00575, EC 6.3.5.5). Catalysed by carbamoyl-phosphate synthase large subunit: CP983_35780; carbamoyl-phosphate synthase small subunit: CP983_35775.
2) Carbamoyl phosphate => N-Carbamoyl-L-aspartate. Carbamoyl phosphate + L-Aspartate <=> Orthophosphate + N-Carbamoyl-L-aspartate (R01397, EC 2.1.3.2). Catalysed by aspartate carbamoyltransferase catalytic subunit: CP983_35760.
3) N-Carbamoyl-L-aspartate => (S)-Dihydroorotate. (S)-Dihydroorotate + H2O <=> N-Carbamoyl-L-aspartate (R01993, EC 3.5.2.3). Catalysed by dihydroorotase: CP983_35765.
4) (S)-Dihydroorotate => Orotate. (S)-Dihydroorotate + Quinone <=> Orotate + Hydroquinone (R01868, EC 1.3.5.2). Catalysed by dihydroorotate dehydrogenase: CP983_35785.
5) Orotate + 5-Phospho-alpha-D-ribose 1-diphosphate => Orotidine 5'-phosphate. Orotidine 5'-phosphate + Diphosphate <=> Orotate + 5-Phospho-alpha-D-ribose 1-diphosphate (R01870, EC 2.4.2.10). Catalysed by orotate phosphoribosyltransferase: CP983_20050.
6) Orotidine 5'-phosphate => UMP. Orotidine 5'-phosphate <=> UMP + CO2 (R00965, EC 4.1.1.23). Catalysed by orotidine-5'-phosphate decarboxylase: pyrF (CP983_35790).

[Reaction sequence 17 (genes listed for only part of it)]
1) Sulfur-carrier protein => Adenylyl-[sulfur-carrier protein]. Reaction R07459. No gene is listed for this step.
2) Adenylyl-[sulfur-carrier protein] => Thiocarboxy-[sulfur-carrier protein]. Reaction R07461. No gene is listed for this step.
3) New starting compound: Glycine => Iminoglycine. Glycine + Oxygen <=> Iminoglycine + Hydrogen peroxide (R07463, EC 1.4.3.19). Catalysed by glycine oxidase: CP983_04305, thiO (CP983_31745).
4) 1-Deoxy-D-xylulose 5-phosphate + Iminoglycine + Thiocarboxy-[sulfur-carrier protein] => 2-[(2R,5Z)-2-Carboxy-4-methylthiazol-5(2H)-ylidene]ethyl phosphate. 1-Deoxy-D-xylulose 5-phosphate + Iminoglycine + Thiocarboxy-[sulfur-carrier protein] <=> 2-[(2R,5Z)-2-Carboxy-4-methylthiazol-5(2H)-ylidene]ethyl phosphate + Sulfur-carrier protein + 2 H2O (R10247, EC 2.8.1.10). Catalysed by thiazole synthase: CP983_31735.
5) 2-[(2R,5Z)-2-Carboxy-4-methylthiazol-5(2H)-ylidene]ethyl phosphate => 2-(2-Carboxy-4-methylthiazol-5-yl)ethyl phosphate. Reaction R09977. No gene is listed for this step.
6) New starting compound: Aminoimidazole ribotide => 4-Amino-2-methyl-5-(phosphooxymethyl)pyrimidine. Aminoimidazole ribotide + S-Adenosyl-L-methionine <=> 4-Amino-2-methyl-5-(phosphooxymethyl)pyrimidine + 5'-Deoxyadenosine + L-Methionine + Formate + CO (R03472, EC 4.1.99.17). Catalysed by phosphomethylpyrimidine synthase: thiC (CP983_21770).
7) 4-Amino-2-methyl-5-(phosphooxymethyl)pyrimidine => 4-Amino-5-hydroxymethyl-2-methylpyrimidine diphosphate. ATP + 4-Amino-2-methyl-5-(phosphooxymethyl)pyrimidine <=> ADP + 4-Amino-5-hydroxymethyl-2-methylpyrimidine diphosphate (R04509, EC 2.7.4.7). Catalysed by hydroxymethylpyrimidine/phosphomethylpyrimidine kinase: thiD (CP983_12775).
8) 4-Amino-5-hydroxymethyl-2-methylpyrimidine diphosphate + 2-(2-Carboxy-4-methylthiazol-5-yl)ethyl phosphate => Thiamin monophosphate. 4-Amino-5-hydroxymethyl-2-methylpyrimidine diphosphate + 2-(2-Carboxy-4-methylthiazol-5-yl)ethyl phosphate <=> Thiamin monophosphate + Diphosphate + CO2 (R10712, EC 2.5.1.3). Catalysed by thiamine-phosphate pyrophosphorylase: CP983_31765.
9) Thiamin monophosphate => Thiamin diphosphate. ATP + Thiamin monophosphate <=> ADP + Thiamin diphosphate (R00617, EC 2.7.4.16). Catalysed by thiamine-monophosphate kinase: CP983_12780.

[Reaction sequence 18 (genes listed for only part of it)]
1) L-Tryptophan => L-Formylkynurenine. L-Tryptophan + Oxygen <=> L-Formylkynurenine (R00678, EC 1.13.11.11). Catalysed by tryptophan 2,3-dioxygenase: CP983_20030.
2) L-Formylkynurenine => L-Kynurenine. Reaction R01959. No gene is listed for this step.
3) L-Kynurenine => 3-Hydroxy-L-kynurenine. Reaction R01960. No gene is listed for this step.
4) 3-Hydroxy-L-kynurenine => 3-Hydroxyanthranilate. 3-Hydroxy-L-kynurenine + H2O <=> 3-Hydroxyanthranilate + L-Alanine (R02668, EC 3.7.1.3). Catalysed by kynureninase: kynU (CP983_20025).
5) 3-Hydroxyanthranilate => 2-Amino-3-carboxymuconate semialdehyde. Reaction R02665. No gene is listed for this step.
6) 2-Amino-3-carboxymuconate semialdehyde => Quinolinate. Quinolinate + H2O <=> 2-Amino-3-carboxymuconate semialdehyde (R04293). Non-enzymatic.
7) Quinolinate => Nicotinate D-ribonucleotide. Reaction R03348 (CP983_18915), as in step 3 of reaction sequence 5.
8) Nicotinate D-ribonucleotide => Deamino-NAD+. Reaction R03005 (CP983_28760), as in step 4 of reaction sequence 5.
9) Deamino-NAD+ => NAD+. Reaction R00257 (CP983_13455), as in step 5 of reaction sequence 5.

[Reaction sequence 19 (genes listed for only part of it)]
1) GTP => (8S)-3',8-Cyclo-7,8-dihydroguanosine 5'-triphosphate. GTP + S-Adenosyl-L-methionine + Reduced acceptor <=> (8S)-3',8-Cyclo-7,8-dihydroguanosine 5'-triphosphate + 5'-Deoxyadenosine + L-Methionine + Acceptor (R09394, EC 4.1.99.22). Catalysed by GTP 3',8-cyclase: moaA (CP983_33675).
2) (8S)-3',8-Cyclo-7,8-dihydroguanosine 5'-triphosphate => Precursor Z. (8S)-3',8-Cyclo-7,8-dihydroguanosine 5'-triphosphate + H2O <=> Precursor Z + Diphosphate (R11372, EC 4.6.1.17). Catalysed by cyclic pyranopterin monophosphate synthase: moaC (CP983_25190).
3) Precursor Z => Molybdopterin. Precursor Z + 2 Thiocarboxy-[sulfur-carrier protein] <=> Molybdopterin + 2 Sulfur-carrier protein (R09395, EC 2.8.1.12). Catalysed by molybdopterin synthase catalytic subunit: CP983_14720.
4) Molybdopterin => Adenylated molybdopterin. Reaction R09726. No gene is listed for this step.
5) Adenylated molybdopterin => Molybdoenzyme molybdenum cofactor. Adenylated molybdopterin + Molybdate <=> Molybdoenzyme molybdenum cofactor + AMP + H2O (R09735, EC 2.10.1.1). Catalysed by molybdopterin molybdotransferase: CP983_21240, CP983_25185.

[Reaction sequence 20 (genes listed for only part of it)]
1) Tetrahydrofolate => 5,10-Methylenetetrahydrofolate. 5,10-Methylenetetrahydrofolate + Glycine + H2O <=> Tetrahydrofolate + L-Serine (R00945, EC 2.1.2.1). Catalysed by glycine hydroxymethyltransferase: CP983_13350, CP983_13930, CP983_16575, CP983_39650.
2) 5,10-Methylenetetrahydrofolate <=> 5,10-Methenyltetrahydrofolate. 5,10-Methylenetetrahydrofolate + NADP+ <=> 5,10-Methenyltetrahydrofolate + NADPH (R01220, EC 1.5.1.5). Catalysed by methylenetetrahydrofolate dehydrogenase (NADP+) / methenyltetrahydrofolate cyclohydrolase: CP983_16740, CP983_39605.
3) 5,10-Methenyltetrahydrofolate <=> 10-Formyltetrahydrofolate. 5,10-Methenyltetrahydrofolate + H2O <=> 10-Formyltetrahydrofolate + H+ (R01655, EC 3.5.4.9). Catalysed by methylenetetrahydrofolate dehydrogenase (NADP+) / methenyltetrahydrofolate cyclohydrolase: CP983_16740, CP983_39605.
4) 10-Formyltetrahydrofolate => Tetrahydrofolate. Reaction R00943. No gene is listed for this step.

[Further reactions]
- (1R,6R)-6-Hydroxy-2-succinylcyclohexa-2,4-diene-1-carboxylate => 2-Succinylbenzoate. 2-Succinylbenzoate + H2O <=> (1R,6R)-6-Hydroxy-2-succinylcyclohexa-2,4-diene-1-carboxylate (R04031, EC 4.2.1.113). Catalysed by o-succinylbenzoate synthase: menC (CP983_26605).
- 1,4-Dihydroxy-2-naphthoyl-CoA => 1,4-Dihydroxy-2-naphthoate. 1,4-Dihydroxy-2-naphthoyl-CoA + H2O <=> 1,4-Dihydroxy-2-naphthoate + CoA (R07262, EC 3.1.2.28). Catalysed by 1,4-dihydroxy-2-naphthoyl-CoA hydrolase: CP983_00210.
- Malonyl-[acp] methyl ester => 3-Ketoglutaryl-[acp] methyl ester. Malonyl-[acp] methyl ester + Malonyl-[acyl-carrier protein] <=> 3-Ketoglutaryl-[acp] methyl ester + CO2 + Acyl-carrier protein (R10115, EC 2.3.1.179). Catalysed by 3-oxoacyl-[acyl-carrier-protein] synthase II: CP983_23365, CP983_24565, fabF (CP983_30065), CP983_38590.
- 3-Ketoglutaryl-[acp] methyl ester => 3-Hydroxyglutaryl-[acp] methyl ester. 3-Ketoglutaryl-[acp] methyl ester + NADPH + H+ <=> 3-Hydroxyglutaryl-[acp] methyl ester + NADP+ (R10116, EC 1.1.1.100). Catalysed by 3-oxoacyl-[acyl-carrier protein] reductase: CP983_00405, CP983_08740, CP983_11765, CP983_18200, fabG (CP983_24575), CP983_27860, CP983_32225, CP983_33590, fabG (CP983_33710), CP983_36610, CP983_36860, fabG (CP983_38600), CP983_41590.
- Glutaryl-[acp] methyl ester => 3-Ketopimeloyl-[acp] methyl ester. Glutaryl-[acp] methyl ester + Malonyl-[acyl-carrier protein] <=> 3-Ketopimeloyl-[acp] methyl ester + CO2 + Acyl-carrier protein (R10119, EC 2.3.1.179). Catalysed by 3-oxoacyl-[acyl-carrier-protein] synthase II: CP983_23365, CP983_24565, fabF, CP983_38590.
- 3-Ketopimeloyl-[acp] methyl ester => 3-Hydroxypimeloyl-[acp] methyl ester. 3-Ketopimeloyl-[acp] methyl ester + NADPH + H+ <=> 3-Hydroxypimeloyl-[acp] methyl ester + NADP+ (R10120, EC 1.1.1.100). Catalysed by 3-oxoacyl-[acyl-carrier protein] reductase: CP983_00405, CP983_08740, CP983_11765, CP983_18200, fabG, CP983_27860, CP983_32225, CP983_33590, CP983_36610, CP983_36860, CP983_41590.
- Demethylmenaquinol => Menaquinol. Demethylmenaquinol + S-Adenosyl-L-methionine <=> Menaquinol + S-Adenosyl-L-homocysteine (R09736, EC 2.1.1.163). Catalysed by demethylmenaquinone methyltransferase / 2-methoxy-6-polyprenyl-1,4-benzoquinol methylase: CP983_18085.
- 4-Hydroxybenzoate + all-trans-Polyprenyl diphosphate => 4-Hydroxy-3-polyprenylbenzoate. all-trans-Polyprenyl diphosphate + 4-Hydroxybenzoate <=> 4-Hydroxy-3-polyprenylbenzoate + Diphosphate (R05000, EC 2.5.1.39). Catalysed by 4-hydroxybenzoate polyprenyltransferase: CP983_18255.
- 4-Hydroxy-3-polyprenylbenzoate => 2-Polyprenylphenol. 2-Polyprenylphenol + CO2 <=> 4-Hydroxy-3-polyprenylbenzoate (R04985, EC 4.1.1.98). Catalysed by 4-hydroxy-3-polyprenylbenzoate decarboxylase: CP983_18260; flavin prenyltransferase: CP983_18245.
- 2-Methoxy-6-all-trans-polyprenyl-1,4-benzoquinol => 5-Methoxy-2-methyl-3-(all-trans-polyprenyl)benzene-1,4-diol. S-Adenosyl-L-methionine + 2-Methoxy-6-all-trans-polyprenyl-1,4-benzoquinol <=> S-Adenosyl-L-homocysteine + 5-Methoxy-2-methyl-3-(all-trans-polyprenyl)benzene-1,4-diol (R09737, EC 2.1.1.201). Catalysed by demethylmenaquinone methyltransferase / 2-methoxy-6-polyprenyl-1,4-benzoquinol methylase: CP983_18085.
- D-Fructose 6-phosphate => D-Mannose 6-phosphate. D-Mannose 6-phosphate <=> D-Fructose 6-phosphate (R00772, EC 5.3.1.8). Catalysed by mannose-6-phosphate isomerase: manA (CP983_26110).
- D-Mannose 1-phosphate => GDP-mannose. GTP + D-Mannose 1-phosphate <=> Diphosphate + GDP-mannose (R00885, EC 2.7.7.13). Catalysed by mannose-1-phosphate guanylyltransferase: CP983_26035.
- 7,8-Dihydroneopterin => 6-(Hydroxymethyl)-7,8-dihydropterin. 7,8-Dihydroneopterin <=> Glycolaldehyde + 6-(Hydroxymethyl)-7,8-dihydropterin (R03504, EC 4.1.2.25). Catalysed by 7,8-dihydroneopterin aldolase/epimerase/oxygenase: folB (CP983_19015).
- 6-(Hydroxymethyl)-7,8-dihydropterin => Dihydropteroate. 6-(Hydroxymethyl)-7,8-dihydropterin + 4-Aminobenzoate <=> Dihydropteroate + H2O (R03066, EC 2.5.1.15). Catalysed by dihydropteroate synthase: folP (CP983_15050), folP (CP983_19005).
- 6-Hydroxymethyl-7,8-dihydropterin diphosphate => Dihydropteroate. 6-Hydroxymethyl-7,8-dihydropterin diphosphate + 4-Aminobenzoate <=> Diphosphate + Dihydropteroate (R03067, EC 2.5.1.15). Catalysed by dihydropteroate synthase: folP.
- Dihydropteroate => Dihydrofolate. ATP + Dihydropteroate + L-Glutamate <=> ADP + Orthophosphate + Dihydrofolate (R02237, EC 6.3.2.12, 6.3.2.17). Catalysed by dihydrofolate synthase / folylpolyglutamate synthase: CP983_28510.
- D-Glucose 1-phosphate => UDP-glucose. UTP + D-Glucose 1-phosphate <=> Diphosphate + UDP-glucose (R00289, EC 2.7.7.9). Catalysed by UTP--glucose-1-phosphate uridylyltransferase: CP983_04465, galU (CP983_25180), galU (CP983_36745).
- UDP-glucose => UDP-glucuronate. UDP-glucose + H2O + 2 NAD+ <=> UDP-glucuronate + 2 NADH + 2 H+ (R00286, EC 1.1.1.22). Catalysed by UDPglucose 6-dehydrogenase: CP983_04295, CP983_25975.
- 2-Oxo-3-hydroxy-4-phosphobutanoate <=> O-Phospho-4-hydroxy-L-threonine. O-Phospho-4-hydroxy-L-threonine + 2-Oxoglutarate <=> 2-Oxo-3-hydroxy-4-phosphobutanoate + L-Glutamate (R05085, EC 2.6.1.52). Catalysed by phosphoserine aminotransferase: serC (CP983_23850).
- Pyridoxine phosphate => Pyridoxal phosphate. Pyridoxine phosphate + Oxygen <=> Hydrogen peroxide + Pyridoxal phosphate (R00278, EC 1.4.3.5). Catalysed by pyridoxamine 5'-phosphate oxidase: pdxH (CP983_23925), CP983_24165.
- (2S)-Lactyl-2-diphospho-5'-guanosine + 7,8-Didemethyl-8-hydroxy-5-deazariboflavin => Coenzyme F420-0. 7,8-Didemethyl-8-hydroxy-5-deazariboflavin + (2S)-Lactyl-2-diphospho-5'-guanosine <=> Coenzyme F420-0 + GMP (R09398, EC 2.7.8.28). Catalysed by LPPG:FO 2-phospho-L-lactate transferase: CP983_26050.
- 3-Aminopropanal => beta-Alanine. 3-Aminopropanal + NAD+ + H2O <=> beta-Alanine + NADH + H+ (R00904, EC 1.2.1.3). Catalysed by aldehyde dehydrogenase (NAD+): CP983_00145, CP983_16150, CP983_19105, CP983_30480, CP983_34385, CP983_43155.
- 8-Amino-7-(carboxyamino)nonanoate => Dethiobiotin. 8-Amino-7-(carboxyamino)nonanoate + ATP <=> Dethiobiotin + ADP + Orthophosphate (R12934, EC 6.3.3.3). Catalysed by dethiobiotin synthetase: bioD.
- L-Glutamate => gamma-L-Glutamyl-L-cysteine. ATP + L-Glutamate + L-Cysteine <=> ADP + Orthophosphate + gamma-L-Glutamyl-L-cysteine (R00894, EC 6.3.2.2). Catalysed by glutamate---cysteine ligase: egtA (CP983_04565).
- D-Ribose 5-phosphate + D-Glyceraldehyde 3-phosphate + L-Glutamine => Pyridoxal phosphate. D-Ribose 5-phosphate + D-Glyceraldehyde 3-phosphate + L-Glutamine <=> Pyridoxal phosphate + L-Glutamate + 3 H2O + Orthophosphate (R10089, EC 4.3.3.6). Catalysed by pyridoxal 5'-phosphate synthase pdxS subunit: pdxS (CP983_35580); pyridoxal 5'-phosphate synthase pdxT subunit: pdxT (CP983_35585).
- 7,8-Dihydroneopterin 3'-triphosphate => 7,8-Dihydroneopterin. 7,8-Dihydroneopterin 3'-triphosphate + 3 H2O <=> 7,8-Dihydroneopterin + 3 Orthophosphate (R04620, EC 3.1.3.1). Catalysed by alkaline phosphatase D: CP983_28700, CP983_30810, CP983_31975, CP983_36895.
- Chorismate => 4-Amino-4-deoxychorismate. Chorismate + L-Glutamine <=> 4-Amino-4-deoxychorismate + L-Glutamate (R01716, EC 2.6.1.85). Catalysed by para-aminobenzoate synthetase component II: CP983_21390; para-aminobenzoate synthetase component I: CP983_35435; para-aminobenzoate synthetase: pabB (CP983_38615).
- Phylloquinone => Phylloquinol. Phylloquinone + NADH + H+ <=> Phylloquinol + NAD+ (R03816, EC 1.6.5.2). Catalysed by NAD(P)H dehydrogenase (quinone): CP983_12705; NAD(P)H dehydrogenase (quinone): CP983_00660, CP983_17895.
- Heme => Heme O. Heme + H2O + trans,trans-Farnesyl diphosphate <=> Heme O + Diphosphate (R07411, EC 2.5.1.141). Catalysed by heme o synthase: CP983_32905.
- Heme O => Heme A. Heme O + H2O + 2 Acceptor <=> Heme A + 2 Reduced acceptor (R07412, EC 1.17.99.9). Catalysed by heme a synthase: CP983_32920.
- GTP => 7,8-Dihydroneopterin 3'-triphosphate. GTP + H2O <=> 7,8-Dihydroneopterin 3'-triphosphate + Formate (R00424, EC 3.5.4.16). Catalysed by GTP cyclohydrolase IA: folE (CP983_19030).
- 4-Methyl-5-(2-phosphooxyethyl)thiazole + 4-Amino-5-hydroxymethyl-2-methylpyrimidine diphosphate => Thiamin monophosphate. 4-Amino-5-hydroxymethyl-2-methylpyrimidine diphosphate + 4-Methyl-5-(2-phosphooxyethyl)thiazole <=> Diphosphate + Thiamin monophosphate (R03223, EC 2.5.1.3). Catalysed by thiamine-phosphate pyrophosphorylase: CP983_31765.
- Menaquinone => Menaquinol. Menaquinone + H+ + NADH <=> Menaquinol + NAD+ (R02964, EC 1.6.5.2). Catalysed by NAD(P)H dehydrogenase (quinone): CP983_12705; NAD(P)H dehydrogenase (quinone): CP983_00660, CP983_17895.
- NAD+ => NADP+. ATP + NAD+ <=> ADP + NADP+ (R00104, EC 2.7.1.23). Catalysed by NAD+ kinase: CP983_33900, CP983_42235.
- Tetrahydrofolate <=> THF-L-glutamate. ATP + Tetrahydrofolate + L-Glutamate <=> ADP + Orthophosphate + THF-L-glutamate (R00942, EC 6.3.2.17). Catalysed by dihydrofolate synthase / folylpolyglutamate synthase: CP983_28510.
- 4-Amino-5-hydroxymethyl-2-methylpyrimidine => 4-Amino-2-methyl-5-(phosphooxymethyl)pyrimidine. ATP + 4-Amino-5-hydroxymethyl-2-methylpyrimidine <=> ADP + 4-Amino-2-methyl-5-(phosphooxymethyl)pyrimidine (R03471, EC 2.7.1.49). Catalysed by hydroxymethylpyrimidine/phosphomethylpyrimidine kinase: thiD.
- Enzyme N6-(dihydrolipoyl)lysine <=> Enzyme N6-(lipoyl)lysine. Enzyme N6-(dihydrolipoyl)lysine + NAD+ <=> Enzyme N6-(lipoyl)lysine + NADH + H+ (R07618, EC 1.8.1.4). Catalysed by dihydrolipoyl dehydrogenase: lpdA (CP983_31355), lpdA (CP983_38670).
- L-Methionine => S-Adenosyl-L-methionine. Orthophosphate + Diphosphate + S-Adenosyl-L-methionine <=> ATP + L-Methionine + H2O (R00177, EC 2.5.1.6). Catalysed by S-adenosylmethionine synthetase: CP983_27945, CP983_35815.
- Nicotinamide => Nicotinate. Nicotinamide + H2O <=> Nicotinate + Ammonia (R01268, EC 3.5.1.19). Catalysed by nicotinamidase/pyrazinamidase: CP983_26700.
- Nicotinate => Nicotinate D-ribonucleotide. Nicotinate D-ribonucleotide + Diphosphate + ADP + Orthophosphate <=> Nicotinate + 5-Phospho-alpha-D-ribose 1-diphosphate + ATP + H2O + H+ (R01724, EC 6.3.4.21). Catalysed by nicotinate phosphoribosyltransferase: CP983_26705.
- Cob(I)alamin => Cobamide coenzyme. ATP + Cob(I)alamin <=> Triphosphate + Cobamide coenzyme (R01492, EC 2.5.1.17). Catalysed by cob(I)alamin adenosyltransferase: CP983_13850; cob(I)alamin adenosyltransferase: cobO.
- 3-(4-Hydroxyphenyl)pyruvate => Homogentisate. 3-(4-Hydroxyphenyl)pyruvate + Oxygen <=> Homogentisate + CO2 (R02521, EC 1.13.11.27). Catalysed by 4-hydroxyphenylpyruvate dioxygenase: hppD (CP983_26650).
- L-Cysteine => [Enzyme]-S-sulfanylcysteine. [Enzyme]-cysteine + L-Cysteine <=> [Enzyme]-S-sulfanylcysteine + L-Alanine (R07460, EC 2.8.1.7). Catalysed by cysteine desulfurase: CP983_13260, CP983_31490.
- THF-polyglutamate <=> THF-polyglutamate. ATP + THF-polyglutamate(n) + L-Glutamate <=> ADP + Orthophosphate + THF-polyglutamate(n+1) (R04241, EC 6.3.2.17). Catalysed by dihydrofolate synthase / folylpolyglutamate synthase: CP983_28510.

[Other genes on the map]
- folK (CP983_19020): 2-amino-4-hydroxy-6-hydroxymethyldihydropteridine diphosphokinase [K00950; EC 2.7.6.3]

The pathway described above: Biosynthesis of cofactors - Streptomyces chartreusis
KEGG pathway scha01240

[Modules complete in this genome]
- Adenine ribonucleotide biosynthesis, IMP => ADP,ATP (M00049)
- Pyrimidine ribonucleotide biosynthesis, UMP => UDP/UTP,CDP/CTP (M00052)
- NAD biosynthesis, aspartate => quinolinate => NAD (M00115)
- Pantothenate biosynthesis, valine/L-aspartate => pantothenate (M00119)
- Coenzyme A biosynthesis, pantothenate => CoA (M00120)
- Heme biosynthesis, plants and bacteria, glutamate => heme (M00121)
- Cobalamin biosynthesis, cobyrinate a,c-diamide => cobalamin (M00122)
- Biotin biosynthesis, pimeloyl-ACP/CoA => biotin (M00123)
- Siroheme biosynthesis, glutamyl-tRNA => siroheme (M00846)
- Lipoic acid biosynthesis, plants and bacteria, octanoyl-ACP => dihydrolipoyl-E2/H (M00881)
- Heme biosynthesis, bacteria, glutamyl-tRNA => coproporphyrin III => heme (M00926)
- Pyridoxal phosphate biosynthesis, R5P + glyceraldehyde-3P + glutamine => pyridoxal-P (M00916)
- Menaquinone biosynthesis, futalosine pathway (M00930)
